Alanine, aspartate and glutamate metabolism in an organism or community that the file does not name
Subsystem of SRR9274966.asm1 (Gibbons-Lab/2021_microbiome_course_data), a genome-scale metabolic model of an organism or community that the file does not name. It holds 3 reactions and 2 genes.
The model file names no subsystems; reactions are grouped by the subsystem or pathway that their identifiers have in BiGG, VMH, KEGG or MetaCyc, so a group may be only a fragment of its pathway.

1. 3-Aminopropanoate 2-oxoglutarate aminotransferase (3A2OA)
   2-Oxoglutarate + Beta-Alanine ⇌ L-Glutamate + Malonate semialdehyde  (cytosol)
   Genes: k141_16_74

2. MSADC
   H+ + Malonate semialdehyde ⇌ Acetaldehyde + CO2  (cytosol)

3. Aspartate 4-decarboxylase (ASP4DC), EC 4.1.1.12
   L-Aspartate + H+ → L-Alanine + CO2  (cytosol)
   Genes: k141_38_8

Genes: k141_16_74, k141_38_8